One subsystem of NP_bin_29_pep (JianfengLiu1/Biohydrogen_GEMs_iMeta), a genome-scale metabolic model of an organism or community that the file does not name: 8 reactions and 4 genes.
The model file names no subsystems; reactions are grouped by the subsystem or pathway that their identifiers have in BiGG, VMH, KEGG or MetaCyc, so a group may be only a fragment of its pathway.

- DGDP + H+ + Phosphoenolpyruvate => DGTP + Pyruvate in the cytosol. DGTP:pyruvate 2-O-phosphotransferase, cytosol (EC 2.7.1.40), encoded by NP_bin_29_GM000776.
- ATP + Deoxyadenosine => ADP + DAMP + H+ in the cytosol. Deoxyadenosine kinase (EC 2.7.1.145, 2.7.1.74, 2.7.1.76), no gene assigned.
- ATP + Deoxyguanosine => ADP + DGMP + H+ in the cytosol. Deoxyguanosine kinase (EC 2.7.1.113, 2.7.1.145, 2.7.1.74), encoded by NP_bin_29_GM001313.
- ATP + GTP + 6 H+ => AMP + PppGpp in the cytosol. GDPDPKE, encoded by NP_bin_29_GM000771.
- H2O + PppGpp => 8 H+ + Phosphate + Guanosine 3',5'-bis(diphosphate) in the cytosol. GDTPR, encoded by NP_bin_29_GM000754.
- H2O + PppGpp => GTP + 7 H+ + Diphosphate in the cytosol. PPGPPDPE, encoded by NP_bin_29_GM000771.
- DADP + H+ + Phosphoenolpyruvate => DATP + Pyruvate in the cytosol. DATP:pyruvate O2-phosphotransferase Purine metabolism EC:2.7.1.40, encoded by NP_bin_29_GM000776.
- 5-Amino-1-(5-Phospho-D-ribosyl)imidazole-4-carboxamide + ATP + Formate => 5-Formamido-1-(5-phospho-D-ribosyl)imidazole-4-carboxamide + ADP + Phosphate in the cytosol. AICART2 (EC 6.3.4.23), no gene assigned.

Genes: NP_bin_29_GM000776, NP_bin_29_GM001313, NP_bin_29_GM000771, NP_bin_29_GM000754

Subsystem: Purine metabolism